One subsystem of C_beijerinckii_13821 (DriesClose/Validation-PaRMMoSaHN), a genome-scale metabolic model of an organism or community that the file does not name: 10 reactions and 5 genes.

reaction | equation | compartment | EC | gene rule | PMID
ATP:alpha-D-glucose-1-phosphate adenylyltransferase | ATP + Glucose-1-phosphate <=> PPi + ADPglucose | cytosol | 2.7.7.27 | EGBHEG_22360 | -
glycogen synthase (ADPGlc) | ADPglucose + glycogen(n-1) => ADP + Glycogen | cytosol | 2.4.1.21 | EGBHEG_22345 | -
1,4-alpha-glucan branching enzyme | Amylose <=> Glycogen | cytosol | 2.4.1.18 | EGBHEG_22340 | -
alpha-D-Glucose 1-phosphate 1,6-phosphomutase | Glucose-1-phosphate <=> D-glucose-6-phosphate | cytosol | 5.4.2.2, 2.7.5.1 | EGBHEG_18405 | -
D-Ribose 1,5-phosphomutase | Ribose 1-phosphate <=> ribose-5-phosphate | cytosol | 5.4.2.7, 2.7.5.6 | EGBHEG_16090 or EGBHEG_18405 | -
alpha-D-Hexose 1-phosphate 1,6-phosphomutase | alpha-D-Hexose 1-phosphate <=> alpha-D-Hexose 6-phosphate | cytosol | 5.4.2.2, 2.7.5.1 | EGBHEG_18405 | -
1,4-alpha-glucan branching enzyme (glycogen -> bglycogen) | branching glycogen => Glycogen | cytosol | 2.4.1.18 | EGBHEG_22340 | -
alpha-D-glucose 1,6-phosphomutase | Glucose-1-phosphate <=> beta-D-Glucose 6-phosphate | cytosol | 5.4.2.2, 2.7.5.1 | EGBHEG_18405 | -
D-Ribose 1,5-phosphomutase | Ribose 1-phosphate <=> alpha-D-Ribose 5-phosphate | cytosol | 5.4.2.7, 2.7.5.6 | EGBHEG_16090 or EGBHEG_18405 | -
rxn90051_c0 | H2O + 4 ATP + 4 Glucose-1-phosphate => 4 PPi + 4 ADP + glycogen(n-1) | cytosol | 2.4.1.21 | EGBHEG_22345 | -

Genes: EGBHEG_22360, EGBHEG_18405, EGBHEG_16090, EGBHEG_22340, EGBHEG_22345

Subsystem: glycogen biosynthesis I (from ADP-D-Glucose)